One subsystem of Generated from BioCyc Pathway/Genome Database (ErlonMendes/Engenharia-Quimica-MATLAB), a genome-scale metabolic model of Clostridium acetobutylicum ATCC 824: 5 reactions and 3 genes.

1. RXN-15004, EC 3.5.1.-
   an [L-2-aminoadipate carrier protein]-L-ornithine + H2O -> L-ornithine + a [LysW protein]-L-glutamate  (CCO-CYTOSOL)

2. RXN-15003, EC 6.3.2.-
   L-glutamate + a [LysW protein]-L-glutamate + ATP -> an [L-2-aminoadipate carrier protein]-L-glutamate + ADP + phosphate + H+  (CCO-CYTOSOL)

3. RXN-15005, EC 2.7.2.8
   an [L-2-aminoadipate carrier protein]-L-glutamate + ATP -> an [L-2-aminoadipate carrier protein]-L-glutamate 5-phosphate + ADP  (CCO-CYTOSOL)
   Genes: CA_C2389

4. RXN-15006, EC 1.2.1.38
   an [L-2-aminoadipate carrier protein]-L-glutamate 5-phosphate + NADPH + H+ -> an [L-2-aminoadipate carrier protein]-L-glutamate 5-semialdehyde + NADP+ + phosphate  (CCO-CYTOSOL)
   Genes: CA_C2390

5. RXN-15007, EC 2.6.1.11
   an [L-2-aminoadipate carrier protein]-L-ornithine + 2-oxoglutarate <-> L-glutamate + an [L-2-aminoadipate carrier protein]-L-glutamate 5-semialdehyde  (CCO-CYTOSOL)
   Genes: CA_C2388

Subsystem: L-arginine biosynthesis IV (archaebacteria)